A KEGG organism pathway
Organism: Yersinia pseudotuberculosis 1 (Prokaryotes > Bacteria > Enterobacteria > Yersinia) (part 6 of 9)
Derived from the reference map by orthology, which does not show that the pathway is active here.

## Further reactions
  L-Lysine <=> D-Lysine (R00460, EC 5.1.1.10). Catalysed by amino-acid racemase: BZ23_2205; amino-acid racemase: alr (BZ23_1967).
  L-2-Aminoadipate <=> 2-Oxoadipate. L-2-Aminoadipate + 2-Oxoglutarate <=> 2-Oxoadipate + L-Glutamate (R01939, EC 2.6.1.39). Catalysed by 2-aminoadipate transaminase: BZ23_1488.
  2-Oxoadipate <=> (R)-2-Hydroxyglutarate. 2-Oxoadipate + Oxygen <=> (R)-2-Hydroxyglutarate + CO2 (R13011, EC 1.13.11.93). Catalysed by 2-oxoadipate dioxygenase/decarboxylase: BZ23_1035.
  (R)-2-Hydroxyglutarate <=> 2-Oxoglutarate (R13036, EC 1.1.-.-). Catalysed by (R)-2-hydroxyglutarate dehydrogenase: BZ23_1890.
  Hydroxypyruvate <=> D-Glycerate. D-Glycerate + NAD+ <=> Hydroxypyruvate + NADH + H+ (R01388, EC 1.1.1.81). Catalysed by glyoxylate/hydroxypyruvate/2-ketogluconate reductase: BZ23_3560.
  D-Glycerate <=> 2-Phospho-D-glycerate. D-Glycerate + ATP <=> 2-Phospho-D-glycerate + ADP (R08572, EC 2.7.1.165). Catalysed by glycerate 2-kinase: BZ23_3447.
  2-Phosphoglycolate <=> Glycolate. 2-Phosphoglycolate + H2O <=> Glycolate + Orthophosphate (R01334, EC 3.1.3.18). Catalysed by phosphoglycolate phosphatase: gph (BZ23_3365).
  Glyoxylate + L-Glutamate <=> 2-Oxoglutarate + Glycine. Glycine + 2-Oxoglutarate <=> Glyoxylate + L-Glutamate (R00372, EC 2.6.1.-). Catalysed by 2-aminoadipate transaminase: BZ23_1488.
  Glyoxylate <=> Glycine. L-Alanine + Glyoxylate <=> Pyruvate + Glycine (R00369, EC 2.6.1.-). Catalysed by 2-aminoadipate transaminase: BZ23_1488.
  Hydroxypyruvate <=> D-Glycerate. D-Glycerate + NADP+ <=> Hydroxypyruvate + NADPH + H+ (R01392, EC 1.1.1.79, 1.1.1.81). Catalysed by glyoxylate/hydroxypyruvate/2-ketogluconate reductase: BZ23_3560.
  Uridine <=> alpha-D-Ribose 1-phosphate. Uridine + Orthophosphate <=> Uracil + alpha-D-Ribose 1-phosphate (R01876, EC 2.4.2.2, 2.4.2.3). Catalysed by uridine phosphorylase: udp (BZ23_3878); purine/pyrimidine-nucleoside phosphorylase: BZ23_433.
  D-Xylulose <=> D-Xylulose 5-phosphate. ATP + D-Xylulose <=> ADP + D-Xylulose 5-phosphate (R01639, EC 2.7.1.17). Catalysed by xylulokinase: xylB (BZ23_3523), xylB (BZ23_929).
  Cob(II)yrinate a,c diamide <=> Adenosyl cobyrinate a,c diamide. 2 ATP + 2 Cob(II)yrinate a,c diamide + [Reduced NADPH---hemoprotein reductase] <=> 2 Triphosphate + 2 Adenosyl cobyrinate a,c diamide + [Oxidized NADPH---hemoprotein reductase] (R12184, EC 2.5.1.17). Catalysed by cob(I)alamin adenosyltransferase: cobO (BZ23_1699).
  5-Carboxy-2-pentenoyl-CoA <=> (3S)-3-Hydroxyadipyl-CoA. 5-Carboxy-2-pentenoyl-CoA + H2O <=> (3S)-3-Hydroxyadipyl-CoA (R06942, EC 4.2.1.17). Catalysed by 3-hydroxyacyl-CoA dehydrogenase / enoyl-CoA hydratase / 3-hydroxybutyryl-CoA epimerase: fadJ; 3-hydroxyacyl-CoA dehydrogenase / enoyl-CoA hydratase / 3-hydroxybutyryl-CoA epimerase / enoyl-CoA isomerase: fadB.
  (3S)-3-Hydroxyadipyl-CoA <=> 3-Oxoadipyl-CoA. (3S)-3-Hydroxyadipyl-CoA + NAD+ <=> 3-Oxoadipyl-CoA + NADH + H+ (R06941, EC 1.1.1.35). Catalysed by 3-hydroxyacyl-CoA dehydrogenase / enoyl-CoA hydratase / 3-hydroxybutyryl-CoA epimerase: fadJ; 3-hydroxyacyl-CoA dehydrogenase / enoyl-CoA hydratase / 3-hydroxybutyryl-CoA epimerase / enoyl-CoA isomerase: fadB.
  3-Oxoadipyl-CoA <=> Succinyl-CoA. Succinyl-CoA + Acetyl-CoA <=> CoA + 3-Oxoadipyl-CoA (R00829, EC 2.3.1.16). Catalysed by acetyl-CoA acyltransferase: fadI, fadA.
  3,4-Dihydroxy-L-phenylalanine <=> 4,5-seco-Dopa. 3,4-Dihydroxy-L-phenylalanine + Oxygen <=> 4,5-seco-Dopa (R08836, EC 1.13.11.-). Catalysed by 4,5-DOPA dioxygenase extradiol: BZ23_2975.
  Coproporphyrin III <=> Fe-coproporphyrin III. Fe-coproporphyrin III + 2 H+ <=> Coproporphyrin III + Fe2+ (R11329, EC 4.99.1.9). Catalysed by protoporphyrin/coproporphyrin ferrochelatase: hemH.
  L-Leucine <=> 4-Methyl-2-oxopentanoate. L-Leucine + 2-Oxoglutarate <=> 4-Methyl-2-oxopentanoate + L-Glutamate (R01090, EC 2.6.1.42). Catalysed by branched-chain amino acid aminotransferase: ilvE.
  Oxaloacetate <=> L-Aspartate. L-Aspartate + 2-Oxoglutarate <=> Oxaloacetate + L-Glutamate (R00355, EC 2.6.1.1). Catalysed by aspartate aminotransferase: aspC.
  Pyruvate <=> L-Alanine. L-Alanine + 2-Oxoglutarate <=> Pyruvate + L-Glutamate (R00258, EC 2.6.1.2). Catalysed by alanine-synthesizing transaminase: BZ23_2169.
  N-Acetyl-L-citrulline <=> L-Citrulline. N-Acetyl-L-citrulline + H2O <=> Acetate + L-Citrulline (R09107, EC 3.5.1.16). Catalysed by acetylornithine deacetylase: argE.
  Anthraniloyl-CoA <=> 2-Methylquinolin-4-ol. Anthraniloyl-CoA + 2 Malonyl-CoA <=> 2-Methylquinolin-4-ol + 3 CO2 + 3 CoA (R12049, EC 2.3.1.-). Catalysed by acyl carrier protein: acpP (BZ23_2050).
  Indoleglycerol phosphate <=> Indole. Indoleglycerol phosphate <=> Indole + D-Glyceraldehyde 3-phosphate (R02340, EC 4.2.1.20). Catalysed by tryptophan synthase alpha chain: trpA; tryptophan synthase beta chain: trpB.
  Acetate <=> Acetyl-CoA. ATP + Acetate + CoA <=> AMP + Diphosphate + Acetyl-CoA (R00235, EC 6.2.1.1). Catalysed by acetyl-CoA synthetase: acs (BZ23_3950).
  CO2 <=> Formate. CO2 + Hydrogen <=> Formate (R12754, EC 1.17.98.5). Catalysed by formate dehydrogenase (hydrogenase) / hydrogen-dependent carbon dioxide reductase: BZ23_4038.
  5,10-Methylenetetrahydrofolate <=> 5-Methyltetrahydrofolate. 5-Methyltetrahydrofolate + NAD+ <=> 5,10-Methylenetetrahydrofolate + NADH + H+ (R07168, EC 1.5.1.54). Catalysed by methylenetetrahydrofolate reductase (NADH): metF (BZ23_3722), BZ23_3987.
  Thiamin monophosphate <=> Thiamine. Thiamin monophosphate + H2O <=> Thiamine + Orthophosphate (R02135, EC 3.1.3.1, 3.1.3.100). Catalysed by alkaline phosphatase: BZ23_1788; ribosome biogenesis GTPase / thiamine phosphate phosphatase: rsgA (BZ23_4057).
  L-Tryptophan <=> Tryptamine. L-Tryptophan <=> Tryptamine + CO2 (R00685, EC 4.1.1.105, 4.1.1.28). Catalysed by aromatic-L-amino-acid/L-tryptophan decarboxylase: BZ23_833.
  (S)-Allantoin <=> Allantoate. (S)-Allantoin + H2O <=> Allantoate (R02425, EC 3.5.2.5). Catalysed by allantoinase: BZ23_2548.
  L-Threonine <=> 2-Oxobutanoate. L-Threonine <=> 2-Oxobutanoate + Ammonia (R00996, EC 4.3.1.19). Catalysed by threonine dehydratase: BZ23_3570, ilvA (BZ23_3763).
  (Gal)1 (GlcNAc)2 (S)1 <=> (Gal)1 (GlcNAc)1 (S)1. G13074 + H2O <=> G01391 + N-Acetyl-D-glucosamine (R07809, EC 3.2.1.52). Catalysed by hexosaminidase: chb (BZ23_657).
  (Gal)1 (GlcNAc)2 (S)2 <=> (Gal)1 (GlcNAc)1 (S)1. G13073 + H2O <=> G01391 + N-Acetyl-D-glucosamine 6-sulfate (R07810, EC 3.2.1.52). Catalysed by hexosaminidase: chb.
  7,8-Dihydroneopterin 3'-triphosphate <=> 6-Pyruvoyltetrahydropterin. 7,8-Dihydroneopterin 3'-triphosphate <=> 6-Pyruvoyltetrahydropterin + Triphosphate (R04286, EC 4.2.3.12). Catalysed by 6-pyruvoyltetrahydropterin/6-carboxytetrahydropterin synthase: queD.
  N-Acetyl-D-mannosamine <=> N-Acetyl-D-mannosamine 6-phosphate. ATP + N-Acetyl-D-mannosamine <=> ADP + N-Acetyl-D-mannosamine 6-phosphate (R02705, EC 2.7.1.60). Catalysed by N-acylmannosamine kinase: nanK (BZ23_2328).
  L-Tyrosine <=> Tyramine. L-Tyrosine <=> Tyramine + CO2 (R00736, EC 4.1.1.28). Catalysed by aromatic-L-amino-acid/L-tryptophan decarboxylase: BZ23_833.
  Ammonia <=> L-Glutamine. ATP + L-Glutamate + Ammonia <=> ADP + Orthophosphate + L-Glutamine (R00253, EC 6.3.1.2). Catalysed by glutamine synthetase: glnA (BZ23_3640).
  (2R)-3-Sulfolactate <=> 3-Sulfopyruvate. (2R)-3-Sulfolactate + NAD+ <=> 3-Sulfopyruvate + NADH + H+ (R07136, EC 1.1.1.37). Catalysed by malate dehydrogenase: mdh.
  3-Oxopropanoate <=> Acetyl-CoA. 3-Oxopropanoate + CoA + NAD+ <=> Acetyl-CoA + CO2 + NADH + H+ (R00705, EC 1.2.1.18, 1.2.1.27). Catalysed by malonate-semialdehyde dehydrogenase (acetylating) / methylmalonate-semialdehyde dehydrogenase: mmsA (BZ23_599).
  3-Oxopropanoate <=> Acetyl-CoA. 3-Oxopropanoate + CoA + NADP+ <=> Acetyl-CoA + CO2 + NADPH + H+ (R00706, EC 1.2.1.18). Catalysed by malonate-semialdehyde dehydrogenase (acetylating) / methylmalonate-semialdehyde dehydrogenase: mmsA.
  O-Phospho-L-homoserine <=> L-Threonine. O-Phospho-L-homoserine + H2O <=> L-Threonine + Orthophosphate (R01466, EC 4.2.3.1). Catalysed by threonine synthase: thrC (BZ23_81).
  Reduced FMN <=> FMN. Reduced FMN + NAD+ <=> FMN + NADH + H+ (R05705, EC 1.5.1.36, 1.5.1.41). Catalysed by flavin reductase (NADH): hpaC (BZ23_1274); NAD(P)H-flavin reductase: fre (BZ23_3894).
  1-Dephospho-KDO2-lipid A <=> 1-PEtN-KDO2-lipid A. Phosphatidylethanolamine + 1-Dephospho-KDO2-lipid A <=> Diacylglycerol + 1-PEtN-KDO2-lipid A (R12202, EC 2.7.8.43). Catalysed by lipid A ethanolaminephosphotransferase: BZ23_1860.
  L-Serine <=> Pyruvate. L-Serine <=> Pyruvate + Ammonia (R00220, EC 4.3.1.17, 4.3.1.19). Catalysed by L-serine dehydratase: BZ23_1275; threonine dehydratase: BZ23_3570, ilvA.
  8-Amino-7-(carboxyamino)nonanoate <=> Dethiobiotin. 8-Amino-7-(carboxyamino)nonanoate + ATP <=> Dethiobiotin + ADP + Orthophosphate (R12934, EC 6.3.3.3). Catalysed by dethiobiotin synthetase: bioD.
  Decaprenol phosphate + UDP-N-acetyl-D-glucosamine <=> GlcNAc-pyrophosphoryldecaprenol. UDP-N-acetyl-D-glucosamine + Decaprenol phosphate <=> UMP + GlcNAc-pyrophosphoryldecaprenol (R12075, EC 2.7.8.35). Catalysed by UDP-GlcNAc:undecaprenyl-phosphate/decaprenyl-phosphate GlcNAc-1-phosphate transferase: wecA (BZ23_3791).
  1D-myo-Inositol 3-phosphate <=> myo-Inositol. 1D-myo-Inositol 3-phosphate + H2O <=> myo-Inositol + Orthophosphate (R01187, EC 3.1.3.25). Catalysed by myo-inositol-1(or 4)-monophosphatase: suhB (BZ23_2446).
  L-Arginine <=> Agmatine. L-Arginine <=> Agmatine + CO2 (R00566, EC 4.1.1.19). Catalysed by arginine decarboxylase: adiA (BZ23_840); arginine decarboxylase: speA (BZ23_2766).
  5-Hydroxy-L-tryptophan <=> Serotonin. 5-Hydroxy-L-tryptophan <=> Serotonin + CO2 (R02701, EC 4.1.1.28). Catalysed by aromatic-L-amino-acid/L-tryptophan decarboxylase: BZ23_833.
  3,4-Dihydroxy-L-phenylalanine <=> Dopamine. 3,4-Dihydroxy-L-phenylalanine <=> Dopamine + CO2 (R02080, EC 4.1.1.28). Catalysed by aromatic-L-amino-acid/L-tryptophan decarboxylase: BZ23_833.
  6-Phospho-D-gluconate <=> 2-Dehydro-3-deoxy-6-phospho-D-gluconate. 6-Phospho-D-gluconate <=> 2-Dehydro-3-deoxy-6-phospho-D-gluconate + H2O (R02036, EC 4.2.1.12). Catalysed by phosphogluconate dehydratase: edd (BZ23_2145).
  (S)-Malate <=> Pyruvate + CO2. (S)-Malate + NADP+ <=> Pyruvate + CO2 + NADPH + H+ (R00216, EC 1.1.1.40). Catalysed by malate dehydrogenase (oxaloacetate-decarboxylating)(NADP+): BZ23_2344.
  sn-Glycerol 3-phosphate <=> 1-Acyl-sn-glycerol 3-phosphate. sn-Glycerol 3-phosphate + Acyl-CoA <=> 1-Acyl-sn-glycerol 3-phosphate + CoA (R00851, EC 2.3.1.15). Catalysed by glycerol-3-phosphate O-acyltransferase: plsB (BZ23_4008).
  1-Acyl-sn-glycerol 3-phosphate <=> Phosphatidate. Phosphatidate + CoA <=> 1-Acyl-sn-glycerol 3-phosphate + Acyl-CoA (R02241, EC 2.3.1.51). Catalysed by 1-acyl-sn-glycerol-3-phosphate acyltransferase: plsC (BZ23_2960).
  (S)-1-Pyrroline-5-carboxylate <=> L-Proline. L-Proline + NAD+ <=> (S)-1-Pyrroline-5-carboxylate + NADH + H+ (R01248, EC 1.5.1.2). Catalysed by pyrroline-5-carboxylate reductase: proC.
  1,6-Anhydro-N-acetyl-beta-muramate <=> N-Acetylmuramic acid 6-phosphate. ATP + 1,6-Anhydro-N-acetyl-beta-muramate + H2O <=> ADP + N-Acetylmuramic acid 6-phosphate (R12755, EC 2.7.1.170). Catalysed by anhydro-N-acetylmuramic acid kinase: BZ23_1855.
  Prephenate <=> L-Arogenate. Oxaloacetate + L-Arogenate <=> L-Aspartate + Prephenate (R01731, EC 2.6.1.57). Catalysed by aromatic-amino-acid transaminase: tyrB.
  alpha-D-Glucose 6-phosphate <=> D-Glucose 1-phosphate. D-Glucose 1-phosphate <=> alpha-D-Glucose 6-phosphate (R00959, EC 5.4.2.2). Catalysed by phosphoglucomutase: pgm.
  Pectin <=> Pectate. Pectin + n H2O <=> n Methanol + Pectate (R02362, EC 3.1.1.11). Catalysed by pectinesterase: pemA (BZ23_41).
  L-Ornithine <=> D-Ornithine (R00672, EC 5.1.1.10). Catalysed by amino-acid racemase: BZ23_2205; amino-acid racemase: alr.
  L-Arogenate <=> L-Phenylalanine. L-Arogenate <=> L-Phenylalanine + H2O + CO2 (R00691, EC 4.2.1.51, 4.2.1.91). Catalysed by cyclohexadienyl dehydratase: BZ23_264; chorismate mutase / prephenate dehydratase: BZ23_325.
  N-Acetyl-D-glucosamine <=> N-Acetyl-D-glucosamine 6-phosphate. ATP + N-Acetyl-D-glucosamine <=> ADP + N-Acetyl-D-glucosamine 6-phosphate (R01201, EC 2.7.1.59). Catalysed by N-acetylglucosamine kinase: BZ23_2017.
  L-Ornithine <=> Putrescine. L-Ornithine <=> Putrescine + CO2 (R00670, EC 4.1.1.17). Catalysed by ornithine decarboxylase: BZ23_2797.
  N-Acylsphingosine <=> Glucosylceramide. UDP-glucose + N-Acylsphingosine <=> UDP + Glucosylceramide (R01497, EC 2.4.1.80). Catalysed by ceramide glucosyltransferase: BZ23_1533.
  Hexadecanoic acid <=> Palmitoyl-CoA. ATP + Hexadecanoic acid + CoA <=> AMP + Palmitoyl-CoA + Diphosphate (R01280, EC 6.2.1.3). Catalysed by long-chain-fatty-acid---CoA ligase: BZ23_151, BZ23_1619.
  Ubiquinone + NADH + H+ => Ubiquinol + NAD+. Ubiquinone + NADH + H+ + 4 H+ <=> Ubiquinol + NAD+ + 4 H+ (R11945, EC 7.1.1.2). Catalysed by NADH-quinone oxidoreductase subunit A: BZ23_2167; NADH-quinone oxidoreductase subunit B: nuoB (BZ23_2166); NADH-quinone oxidoreductase subunit E: nuoE (BZ23_2164); NADH-quinone oxidoreductase subunit F: nuoF (BZ23_2163); NADH-quinone oxidoreductase subunit G: nuoG (BZ23_2162); NADH-quinone oxidoreductase subunit H: nuoH (BZ23_2161); NADH-quinone oxidoreductase subunit I: BZ23_2160; NADH-quinone oxidoreductase subunit J: nuoJ (BZ23_2159); NADH-quinone oxidoreductase subunit K: nuoK (BZ23_2158); NADH-quinone oxidoreductase subunit L: nuoL (BZ23_2157); NADH-quinone oxidoreductase subunit M: nuoM (BZ23_2156); NADH-quinone oxidoreductase subunit N: BZ23_2155; NADH-quinone oxidoreductase subunit C/D: nuoD (BZ23_2165).
  D-Ribose 5-phosphate <=> 5-Phospho-alpha-D-ribose 1-diphosphate. ATP + D-Ribose 5-phosphate <=> AMP + 5-Phospho-alpha-D-ribose 1-diphosphate (R01049, EC 2.7.6.1). Catalysed by ribose-phosphate pyrophosphokinase: prs (BZ23_1561).
  2-Oxoadipate <=> Glutaryl-CoA. 2-Oxoadipate + CoA + NAD+ <=> Glutaryl-CoA + CO2 + NADH + H+ (R01933, EC 1.2.1.-). Catalysed by dihydrolipoyl dehydrogenase: lpdA, BZ23_3736; 2-oxoglutarate dehydrogenase E2 component (dihydrolipoamide succinyltransferase): sucB.
  Malonyl-[acyl-carrier protein] + Hexadecanoyl-[acp] <=> 3-Oxostearoyl-[acp]. Hexadecanoyl-[acp] + Malonyl-[acyl-carrier protein] <=> 3-Oxostearoyl-[acp] + Acyl-carrier protein + CO2 (R07762, EC 2.3.1.179, 2.3.1.41). Catalysed by 3-oxoacyl-[acyl-carrier-protein] synthase I: BZ23_1088, fabB; 3-oxoacyl-[acyl-carrier-protein] synthase II: fabF.
  3-Oxostearoyl-[acp] <=> (3R)-3-Hydroxyoctadecanoyl-[acyl-carrier protein]. 3-Oxostearoyl-[acp] + NADPH + H+ <=> (3R)-3-Hydroxyoctadecanoyl-[acyl-carrier protein] + NADP+ (R07763, EC 1.1.1.100). Catalysed by 3-oxoacyl-[acyl-carrier protein] reductase: BZ23_1089, fabG.
  (3R)-3-Hydroxyoctadecanoyl-[acyl-carrier protein] <=> (2E)-Octadecenoyl-[acp]. (3R)-3-Hydroxyoctadecanoyl-[acyl-carrier protein] <=> (2E)-Octadecenoyl-[acp] + H2O (R07764, EC 2.3.1.-, 4.2.1.-). Catalysed by 3-hydroxyacyl-[acyl-carrier-protein] dehydratase: BZ23_1087, fabZ.
  Octanoic acid <=> [Lipoyl-carrier protein E2]-N6-octanoyl-L-lysine. ATP + Octanoic acid + Lipoyl-carrier protein E2 <=> [Lipoyl-carrier protein E2]-N6-octanoyl-L-lysine + AMP + Diphosphate (R12429, EC 6.3.1.20). Catalysed by lipoate---protein ligase: lplA (BZ23_1896).
  Retinol <=> Retinal. Retinol + NAD+ <=> Retinal + NADH + H+ (R02124, EC 1.1.1.1). Catalysed by S-(hydroxymethyl)glutathione dehydrogenase / alcohol dehydrogenase: BZ23_1134.
  CoA <=> Acyl-carrier protein. CoA + Apo-[acyl-carrier protein] <=> Adenosine 3',5'-bisphosphate + Acyl-carrier protein (R01625, EC 2.7.8.7). Catalysed by holo-[acyl-carrier protein] synthase: acpS (BZ23_2469); enterobactin synthetase component D / holo-[acyl-carrier protein] synthase: BZ23_1230.
  Acyl-carrier protein <=> Pantetheine 4'-phosphate. Acyl-carrier protein + H2O <=> Pantetheine 4'-phosphate + Apo-[acyl-carrier protein] (R01623, EC 3.1.4.14). Catalysed by acyl carrier protein phosphodiesterase: BZ23_447.
  Pantetheine 4'-phosphate <=> Dephospho-CoA. Dephospho-CoA + H2O <=> Pantetheine 4'-phosphate + AMP (R03036, EC 3.6.1.9). Catalysed by nucleoside triphosphate diphosphatase: mazG (BZ23_229).
  (S)-3-Hydroxybutanoyl-CoA <=> (R)-3-Hydroxybutanoyl-CoA (R03276, EC 5.1.2.3). Catalysed by 3-hydroxyacyl-CoA dehydrogenase / enoyl-CoA hydratase / 3-hydroxybutyryl-CoA epimerase: fadJ; 3-hydroxyacyl-CoA dehydrogenase / enoyl-CoA hydratase / 3-hydroxybutyryl-CoA epimerase / enoyl-CoA isomerase: fadB.
  Crotonoyl-CoA <=> Butanoyl-CoA. Butanoyl-CoA + NAD+ <=> Crotonoyl-CoA + NADH + H+ (R01171, EC 1.3.1.44). Catalysed by enoyl-[acyl-carrier protein] reductase / trans-2-enoyl-CoA reductase (NAD+): BZ23_3584.
  3-Oxopropanoate <=> beta-Alanine. beta-Alanine + 2-Oxoglutarate <=> 3-Oxopropanoate + L-Glutamate (R00908, EC 2.6.1.19). Catalysed by 4-aminobutyrate aminotransferase: gabT.
  Propanoyl-CoA <=> Propanoyl phosphate. Propanoyl-CoA + Orthophosphate <=> Propanoyl phosphate + CoA (R00921, EC 2.3.1.8). Catalysed by phosphate acetyltransferase: pta.
  Propanoyl-CoA <=> 2-Methylacetoacetyl-CoA. Propanoyl-CoA + Acetyl-CoA <=> CoA + 2-Methylacetoacetyl-CoA (R00927, EC 2.3.1.16). Catalysed by acetyl-CoA acyltransferase: fadI, fadA.
  2,5-Dichloro-4-oxohex-2-enedioate <=> 2,5-Dichloro-carboxymethylenebut-2-en-4-olide. 2,5-Dichloro-carboxymethylenebut-2-en-4-olide + H2O <=> 2,5-Dichloro-4-oxohex-2-enedioate (R06835, EC 3.1.1.45). Catalysed by carboxymethylenebutenolidase: BZ23_3877.
  Fumarate <=> L-Aspartate. L-Aspartate <=> Fumarate + Ammonia (R00490, EC 4.3.1.1). Catalysed by aspartate ammonia-lyase: aspA (BZ23_4042).
  L-Glutamate <=> L-Glutamine. L-Glutamine + H2O <=> L-Glutamate + Ammonia (R00256, EC 3.5.1.2, 6.3.5.5). Catalysed by glutaminase: glsA (BZ23_1491), glsA (BZ23_2786); carbamoyl-phosphate synthase large subunit: carB; carbamoyl-phosphate synthase small subunit: carA.
  2-Oxoglutaramate <=> 2-Oxoglutarate. 2-Oxoglutaramate + H2O <=> 2-Oxoglutarate + Ammonia (R00269, EC 3.5.1.3). Catalysed by omega-amidase: BZ23_394.
  L-Glutamate <=> D-Glutamate (R00260, EC 5.1.1.3). Catalysed by glutamate racemase: murI (BZ23_3745).
  2-Oxoglutarate <=> L-Glutamate. 2 L-Glutamate + NADP+ <=> L-Glutamine + 2-Oxoglutarate + NADPH + H+ (R00114, EC 1.4.1.13). Catalysed by glutamate synthase (NADPH) large chain: BZ23_3098; glutamate synthase (NADPH) small chain: BZ23_3099.
  L-Glutamate <=> (S)-1-Pyrroline-5-carboxylate. (S)-1-Pyrroline-5-carboxylate + NAD+ + 2 H2O <=> L-Glutamate + NADH + H+ (R00707, EC 1.2.1.88). Catalysed by RHH-type transcriptional regulator, proline utilization regulon repressor / proline dehydrogenase / delta 1-pyrroline-5-carboxylate dehydrogenase: BZ23_1357.
  Glyoxylate <=> Glycolate. Glycolate + NADP+ <=> Glyoxylate + NADPH + H+ (R00465, EC 1.1.1.79). Catalysed by glyoxylate/hydroxypyruvate/2-ketogluconate reductase: BZ23_3560.
  (4R)-4-Hydroxy-2-oxoglutarate <=> L-erythro-4-Hydroxyglutamate. L-erythro-4-Hydroxyglutamate + 2-Oxoglutarate <=> (4R)-4-Hydroxy-2-oxoglutarate + L-Glutamate (R05052, EC 2.6.1.1). Catalysed by aspartate aminotransferase: aspC.
  L-erythro-4-Hydroxyglutamate <=> L-1-Pyrroline-3-hydroxy-5-carboxylate. L-1-Pyrroline-3-hydroxy-5-carboxylate + NAD+ + 2 H2O <=> L-erythro-4-Hydroxyglutamate + NADH + H+ (R04444, EC 1.2.1.88). Catalysed by RHH-type transcriptional regulator, proline utilization regulon repressor / proline dehydrogenase / delta 1-pyrroline-5-carboxylate dehydrogenase: BZ23_1357.
  L-erythro-4-Hydroxyglutamate <=> L-1-Pyrroline-3-hydroxy-5-carboxylate. L-1-Pyrroline-3-hydroxy-5-carboxylate + NADP+ + 2 H2O <=> L-erythro-4-Hydroxyglutamate + NADPH + H+ (R04445, EC 1.2.1.88). Catalysed by RHH-type transcriptional regulator, proline utilization regulon repressor / proline dehydrogenase / delta 1-pyrroline-5-carboxylate dehydrogenase: BZ23_1357.
  L-erythro-4-Hydroxyglutamate <=> L-4-Hydroxyglutamate semialdehyde. L-erythro-4-Hydroxyglutamate + NADH + H+ <=> L-4-Hydroxyglutamate semialdehyde + NAD+ + H2O (R05051, EC 1.2.1.88). Catalysed by RHH-type transcriptional regulator, proline utilization regulon repressor / proline dehydrogenase / delta 1-pyrroline-5-carboxylate dehydrogenase: BZ23_1357.
  Pyridoxine <=> Pyridoxine phosphate. ATP + Pyridoxine <=> ADP + Pyridoxine phosphate (R01909, EC 2.7.1.35). Catalysed by pyridoxine kinase: BZ23_1851.
  Pyridoxine <=> Pyridoxine phosphate. Pyridoxine + Orthophosphate <=> Pyridoxine phosphate + H2O (R01911, EC 3.1.3.74). Catalysed by sugar-phosphatase / pyridoxal phosphatase: BZ23_3833.
  Glycine <=> L-2-Amino-3-oxobutanoic acid. Acetyl-CoA + Glycine <=> CoA + L-2-Amino-3-oxobutanoic acid (R00371, EC 2.3.1.29). Catalysed by glycine C-acetyltransferase: kbl (BZ23_3672).
  Glycine <=> L-Threonine. L-Threonine <=> Glycine + Acetaldehyde (R00751, EC 4.1.2.48). Catalysed by threonine aldolase: ltaE (BZ23_993).
  L-Threonine <=> L-2-Amino-3-oxobutanoic acid. L-Threonine + NAD+ <=> L-2-Amino-3-oxobutanoic acid + NADH + H+ (R01465, EC 1.1.1.103). Catalysed by threonine 3-dehydrogenase: tdh (BZ23_3673).
  Ammonia <=> Hydroxylamine. Ammonia + NAD+ + H2O <=> Hydroxylamine + NADH + H+ (R00143, EC 1.7.99.1). Catalysed by hydroxylamine reductase: hcp (BZ23_996).
  Carbamoyl phosphate + Oxamate <=> Oxalureate. Carbamoyl phosphate + Oxamate <=> Orthophosphate + Oxalureate (R02937, EC 2.1.3.5). Catalysed by oxamate carbamoyltransferase: BZ23_385.
  Pyruvate <=> (S)-Lactate. (S)-Lactate + 2 Ferricytochrome c <=> Pyruvate + 2 Ferrocytochrome c + 2 H+ (R00196, EC 1.1.2.3). Catalysed by L-lactate dehydrogenase (cytochrome): lldD (BZ23_1197).
  Acetate <=> Acetyl adenylate. ATP + Acetate <=> Diphosphate + Acetyl adenylate (R00316, EC 6.2.1.1). Catalysed by acetyl-CoA synthetase: acs.
  Acetyl adenylate <=> Acetyl-CoA. Acetyl adenylate + CoA <=> AMP + Acetyl-CoA (R00236, EC 6.2.1.1). Catalysed by acetyl-CoA synthetase: acs.
  Acetaldehyde <=> Acetate. Acetaldehyde + NADP+ + H2O <=> Acetate + NADPH + H+ (R00711, EC 1.2.1.-). Catalysed by aldehyde dehydrogenase: BZ23_1765.
  Methylphosphonate <=> alpha-D-Ribose 1-methylphosphonate 5-triphosphate. ATP + Methylphosphonate <=> alpha-D-Ribose 1-methylphosphonate 5-triphosphate + Adenine (R10185, EC 2.7.8.37). Catalysed by alpha-D-ribose 1-methylphosphonate 5-triphosphate synthase subunit PhnL: phnL (BZ23_4157); alpha-D-ribose 1-methylphosphonate 5-triphosphate synthase subunit PhnI: BZ23_4160; alpha-D-ribose 1-methylphosphonate 5-triphosphate synthase subunit PhnH: phnH (BZ23_4161); alpha-D-ribose 1-methylphosphonate 5-triphosphate synthase subunit PhnG: phnG (BZ23_4162).
  alpha-D-Ribose 1-methylphosphonate 5-triphosphate <=> alpha-D-Ribose 1-methylphosphonate 5-phosphate. alpha-D-Ribose 1-methylphosphonate 5-triphosphate + H2O <=> alpha-D-Ribose 1-methylphosphonate 5-phosphate + Diphosphate (R10186, EC 3.6.1.63). Catalysed by alpha-D-ribose 1-methylphosphonate 5-triphosphate diphosphatase: phnM (BZ23_4156).
  alpha-D-Ribose 1-methylphosphonate 5-phosphate <=> alpha-D-Ribose 1,2-cyclic phosphate 5-phosphate. alpha-D-Ribose 1-methylphosphonate 5-phosphate + S-Adenosyl-L-methionine + Reduced acceptor <=> alpha-D-Ribose 1,2-cyclic phosphate 5-phosphate + Methane + L-Methionine + 5'-Deoxyadenosine + Acceptor (R10204, EC 4.7.1.1). Catalysed by alpha-D-ribose 1-methylphosphonate 5-phosphate C-P lyase: phnJ (BZ23_4159).
  alpha-D-Ribose 1,2-cyclic phosphate 5-phosphate <=> D-Ribose 1,5-bisphosphate. alpha-D-Ribose 1,2-cyclic phosphate 5-phosphate + H2O <=> D-Ribose 1,5-bisphosphate (R10205, EC 3.1.4.55). Catalysed by phosphoribosyl 1,2-cyclic phosphate phosphodiesterase: phnP (BZ23_4154).
  D-Ribose 1,5-bisphosphate <=> 5-Phospho-alpha-D-ribose 1-diphosphate. D-Ribose 1,5-bisphosphate + ATP <=> 5-Phospho-alpha-D-ribose 1-diphosphate + ADP (R06836, EC 2.7.4.23). Catalysed by ribose 1,5-bisphosphokinase: phnN (BZ23_4155).
  Acetyl phosphate <=> Acetate. Acetyl phosphate + H2O <=> Acetate + Orthophosphate (R00317, EC 3.6.1.7). Catalysed by acylphosphatase: yccX (BZ23_1077).
  Pyruvate <=> Acetyl-CoA. Acetyl-CoA + Formate <=> CoA + Pyruvate (R00212, EC 2.3.1.54). Catalysed by formate C-acetyltransferase: pflB (BZ23_1019).
  Pyruvate <=> (R)-Lactate. (R)-Lactate + NAD+ <=> Pyruvate + NADH + H+ (R00704, EC 1.1.1.28). Catalysed by D-lactate dehydrogenase (quinone): BZ23_817; D-lactate dehydrogenase: ldhA (BZ23_1815).
  Pyruvate <=> L-Cysteine. L-Cysteine + H2O <=> Hydrogen sulfide + Pyruvate + Ammonia (R00782, EC 4.4.1.13, 4.4.1.28). Catalysed by cysteine-S-conjugate beta-lyase: metC; cysteine-S-conjugate beta-lyase: BZ23_1768, BZ23_2315; L-cysteine desulfidase: BZ23_489.
  L-Cystine <=> Thiocysteine. L-Cystine + H2O <=> Pyruvate + Ammonia + Thiocysteine (R02408, EC 4.4.1.13). Catalysed by cysteine-S-conjugate beta-lyase: metC; cysteine-S-conjugate beta-lyase: BZ23_1768, BZ23_2315.
  L-Cysteate <=> 3-Sulfopyruvate. L-Cysteate + 2-Oxoglutarate <=> 3-Sulfopyruvate + L-Glutamate (R02433, EC 2.6.1.1). Catalysed by aspartate aminotransferase: aspC.
  D-Alanine <=> D-Alanyl-D-alanine. ATP + 2 D-Alanine <=> ADP + Orthophosphate + D-Alanyl-D-alanine (R01150, EC 6.3.2.4). Catalysed by D-alanine-D-alanine ligase: BZ23_167.
  Pyruvate <=> Mercaptopyruvate. Mercaptopyruvate + Thioredoxin <=> Hydrogen sulfide + Pyruvate + Thioredoxin disulfide (R03105, EC 2.8.1.2). Catalysed by thiosulfate/3-mercaptopyruvate sulfurtransferase: BZ23_834.
  L-Cysteine <=> D-Cysteine (R00903, EC 5.1.1.10). Catalysed by amino-acid racemase: BZ23_2205; amino-acid racemase: alr.
  D-Cysteine <=> Pyruvate. D-Cysteine + H2O <=> Hydrogen sulfide + Ammonia + Pyruvate (R01874, EC 4.4.1.15). Catalysed by D-cysteine desulfhydrase: dcyD (BZ23_1351).
  Pyruvate <=> Acetate. Pyruvate + Ubiquinone + H2O <=> Acetate + Ubiquinol + CO2 (R03145, EC 1.2.5.1). Catalysed by pyruvate dehydrogenase (quinone): BZ23_994.
  3-Sulfinylpyruvate <=> 3-Sulfino-L-alanine. 3-Sulfino-L-alanine + 2-Oxoglutarate <=> 3-Sulfinylpyruvate + L-Glutamate (R02619, EC 2.6.1.1). Catalysed by aspartate aminotransferase: aspC.
  L-Cysteine + [Enzyme]-cysteine <=> [Enzyme]-S-sulfanylcysteine. [Enzyme]-cysteine + L-Cysteine <=> [Enzyme]-S-sulfanylcysteine + L-Alanine (R07460, EC 2.8.1.7). Catalysed by cysteine desulfurase: BZ23_1630, iscS (BZ23_2443).
  Pyruvate <=> (R)-Lactate. (R)-Lactate + Quinone <=> Pyruvate + Hydroquinone (R11591, EC 1.1.5.12). Catalysed by D-lactate dehydrogenase (quinone): BZ23_817.
  Mercaptopyruvate <=> L-Cysteine. L-Cysteine + 2-Oxoglutarate <=> Mercaptopyruvate + Glutamate (R00896, EC 2.6.1.1). Catalysed by aspartate aminotransferase: aspC.
  Methylglyoxal <=> Hydroxyacetone. Methylglyoxal + NADPH + H+ <=> Hydroxyacetone + NADP+ (R02528, EC 1.1.1.-). Catalysed by NADP-dependent alcohol dehydrogenase: yqhD (BZ23_2956).
  Phosphoenolpyruvate <=> Pyruvate. Nucleoside triphosphate + Pyruvate <=> NDP + Phosphoenolpyruvate (R02320, EC 2.7.1.40). Catalysed by pyruvate kinase: pyk.
  Oxaloacetate <=> L-Aspartate. L-Aspartate + H2O + Oxygen <=> Oxaloacetate + Ammonia + Hydrogen peroxide (R00357, EC 1.4.3.16). Catalysed by L-aspartate oxidase: nadB.
  2-Oxoglutarate <=> Succinyl-CoA. 2-Oxoglutarate + CoA + NAD+ <=> Succinyl-CoA + CO2 + NADH + H+ (R08549, EC 1.2.1.105). Catalysed by 2-oxoglutarate dehydrogenase E1 component: sucA; dihydrolipoyl dehydrogenase: lpdA, BZ23_3736; 2-oxoglutarate dehydrogenase E2 component (dihydrolipoamide succinyltransferase): sucB.
  D-Glutamate <=> D-Glutamine. D-Glutamine + H2O <=> D-Glutamate + Ammonia (R01579, EC 3.5.1.2). Catalysed by glutaminase: glsA.
  L-Glutamine <=> D-Glutamine (R00579, EC 5.1.1.10). Catalysed by amino-acid racemase: BZ23_2205; amino-acid racemase: alr.
  (3S)-Citramalyl-CoA <=> Itaconyl-CoA. (3S)-Citramalyl-CoA <=> Itaconyl-CoA + H2O (R02491, EC 4.2.1.56). Catalysed by itaconyl-CoA hydratase: BZ23_1479.
  Long-chain acyl-[acyl-carrier protein] <=> 5'-Methylthioadenosine. Acyl-[acyl-carrier protein] + S-Adenosyl-L-methionine <=> Acyl-carrier protein + 5'-Methylthioadenosine + N-Acyl-L-homoserine lactone (R08940, EC 2.3.1.184). Catalysed by acyl homoserine lactone synthase: esaI (BZ23_2080), esaI (BZ23_2820).
  Succinate semialdehyde <=> 2,4-Dihydroxyhept-2-enedioate. Succinate semialdehyde + Pyruvate <=> 2,4-Dihydroxyhept-2-enedioate (R01647, EC 4.1.2.52). Catalysed by 4-hydroxy-2-oxoheptanedioate aldolase: hpaI (BZ23_1271).
  2-Methylprop-2-enoyl-CoA <=> (S)-3-Hydroxyisobutyryl-CoA. 2-Methylprop-2-enoyl-CoA + H2O <=> (S)-3-Hydroxyisobutyryl-CoA (R04224, EC 4.2.1.17). Catalysed by 3-hydroxyacyl-CoA dehydrogenase / enoyl-CoA hydratase / 3-hydroxybutyryl-CoA epimerase: fadJ; 3-hydroxyacyl-CoA dehydrogenase / enoyl-CoA hydratase / 3-hydroxybutyryl-CoA epimerase / enoyl-CoA isomerase: fadB.

Name of this pathway: Metabolic pathways - Yersinia pseudotuberculosis 1
KEGG pathway ypc01100
